Sphingolipid metabolism in Klebsiella pneumoniae subsp rhinoscleris ATCC 13884
Subsystem of AGORA2 Klebsiella pneumoniae subsp rhinoscleris ATCC 13884, a genome-scale metabolic model of Klebsiella pneumoniae subsp rhinoscleris ATCC 13884, version 2.01. It holds 13 reactions and 13 genes.
Reactions are grouped by the subsystem they have in other AGORA2 strains.

1. N-Acetyl-D-galactosaminyl-(N-acetylneuraminyl)-D-galactosyl-D-glucosylceramide Hydrolase
   N-Acetyl-D-galactosaminyl-1,4-beta-N-acetylneuraminyl-2,3-alpha-D- galactosyl-1,4-beta-D-glucosylceramide + H2O ⇌ N-acetylneuraminate + GA2  (cytoplasm)
   Genes: WP_004143812.1 or BN1223_RS24530 or BN1223_RS17445 or BN1223_RS09385

2. (N-Acetylneuraminyl)-D-galactosyl-D-glucosylceramide hydrolase
   beta-D-Galactosyl-1,4-beta-D-glucosylceramide + N-acetylneuraminate ⇌ alpha-N-acetylneuraminosyl-(2->3)-beta-D-galactosyl-(1->4)-beta-D-glucosylceramide(1-) + H2O  (cytoplasm)
   Genes: BN1223_RS17445 or BN1223_RS24530 or WP_004143812.1 or BN1223_RS09385

3. beta-D-Galactosyl-1,4-beta-D-glucosylceramide galactohydrolase
   beta-D-Galactosyl-1,4-beta-D-glucosylceramide + H2O ⇌ D-Galactose + D-glucosyl-N-acylsphingosine  (cytoplasm)
   Genes: BN1223_RS24665 or WP_004145806.1

4. beta-D-Galactosyl-1,4-beta-D-glucosylceramide galactohydrolase
   beta-D-Galactosyl-1,4-beta-D-glucosylceramide + H2O ⇌ beta D-Galactose + D-glucosyl-N-acylsphingosine  (cytoplasm)
   Genes: BN1223_RS24665 or WP_004145806.1

5. Phosphatidate Phosphatase, EC 3.1.3.4
   ceramide 1-phosphate(2-) + H2O → N-acylsphingosine + phosphate  (cytoplasm)
   Genes: WP_002911505.1

6. Sphingomyelin Synthase (Homo Sapiens)
   N-acylsphingosine + Phosphatidylcholine → diglyceride + sphingomyelin betaine  (cytoplasm)
   Genes: WP_004145151.1

7. Sphingomyelin Phosphodiesterase, EC 3.1.4.12
   H2O + sphingomyelin betaine → choline phosphate(1-) + N-acylsphingosine + H+  (cytoplasm)
   Genes: WP_004872707.1 or BN1223_RS12760

8. S-Adenosyl-L-Methionine:Phosphodimethylethanolamine N-Methyltransferase, EC 2.1.1.103
   Phosphodimethylethanolamine + S-Adenosyl-L-methionine ⇌ S-Adenosyl-L-homocysteine + choline phosphate(1-)  (cytoplasm)
   Genes: WP_004146496.1

9. S-Adenosyl-L-Methionine:Methylethanolamine Phosphate N-Methyltransferase, EC 2.1.1.103
   N-methylethanolaminium phosphate(1-) + S-Adenosyl-L-methionine ⇌ Phosphodimethylethanolamine + S-Adenosyl-L-homocysteine + 2 H+  (cytoplasm)
   Genes: WP_004146496.1

10. Phosphatidate Phosphatase, EC 3.1.3.4
   H2O + sphingosine 1-phosphate(1-) → phosphate + sphingosine(1+)  (cytoplasm)
   Genes: WP_002911505.1

11. Sialidase, Cytosol (Neu2)
   N-acetylneuraminosyl-D-galactosyl-N-acetyl-D-galactosaminyl-(N-acetylneuraminosyl)-D-galactosyl-D-glucosylceramide dianion + H2O → N-acetylneuraminate + ganglioside GM1  (cytoplasm)
   Genes: WP_004143812.1 or BN1223_RS24530 or BN1223_RS17445 or BN1223_RS09385

12. Serine C-Palmitoyltransferase, EC 2.3.1.50
   H+ + Palmitoyl-CoA (n-C16:0CoA) + L-serine → (2S)-1-hydroxy-3-oxooctadecan-2-aminium + CO2 + CoA  (cytoplasm)
   Genes: WP_020953448.1 or WP_004141818.1

13. 3-Sn-Phosphatidate Phosphohydrolase Sphingolipid Metabolism, EC 3.1.3.4
   H2O + (2S,3R)-2-azaniumyl-3-hydroxyoctadecyl phosphate → phosphate + sphinganine(1+)  (cytoplasm)
   Genes: WP_002911505.1

Genes: WP_004143812.1, BN1223_RS24530, BN1223_RS17445, BN1223_RS09385, BN1223_RS24665, WP_004145806.1, WP_002911505.1, WP_004872707.1, BN1223_RS12760, WP_020953448.1, WP_004141818.1, WP_004145151.1, WP_004146496.1